AGORA2 Enterococcus faecalis RM3817: Methionine and cysteine metabolism
Organism: Enterococcus faecalis RM3817
12 reactions and 18 genes.

reaction | equation | compartment | EC | gene rule | PMID
AHCYSNS_r: S-adenosylhomocysteine nucleosidase reversible | S-Adenosyl-L-homocysteine + Water ⇌ Adenine + S-Ribosyl-L-homocysteine | cytosol | 3.2.2.9 | UO7_RS13545 and UO7_RS13545 | -
RHCCE: S-ribosylhomocysteine cleavage enzyme | S-Ribosyl-L-homocysteine → 4,5-dihydroxy-2,3-pentanedione + L-homocysteine | cytosol | 4.4.1.21 | UO7_RS07795 | -
CYSTS: Cystathionine Beta-Synthase | L-homocysteine + L-serine → L-cystathionine + Water | cytosol | 4.2.1.22 | 1158674.3.1160_5.peg or 1158674.3.20_8.peg | -
CYSTGL: Cystathionine G-Lyase | L-cystathionine + Water → 2-Oxobutanoate + L-cysteine + Ammonium | cytosol | 4.4.1.1 | UO7_RS03760 | -
CYSDS: Cysteine Desulfhydrase | L-cysteine + Water → Hydrogen sulfide + Ammonium + Pyruvate | cytosol | 4.4.1.1 | UO7_RS03760 or (UO7_RS16510 or UO7_RS14260) | -
CYSS: cysteine synthase | O-Acetyl-L-serine + Hydrogen sulfide → Acetate + L-cysteine + proton | cytosol | 2.5.1.47 | 1158674.3.1160_5.peg or 1158674.3.20_8.peg | -
CYSS3r: cysteine synthase (Thiosulfate) | O-Acetyl-L-serine + Reduced thioredoxin + thiosulfate(2-) ⇌ Acetate + L-cysteine + proton + Sulfite + Oxidized thioredoxin | cytosol | 2.5.1.47 | UO7_RS09480 | -
METSOXR1r: L-methionine-S-oxide reductase, reversible | L-Methionine Sulfoxide + Reduced thioredoxin ⇌ Water + L-methionine + Oxidized thioredoxin | cytosol | 1.8.4.13, 1.8.4.14 | UO7_RS09930 | -
METAT: Methionine Adenosyltransferase | ATP + Water + L-methionine → S-Adenosyl-L-methionine + hydrogenphosphate + Diphosphate | cytosol | 2.5.1.6 | UO7_RS05815 | -
CYSTL: cystathionine b-lyase | L-cystathionine + Water → L-homocysteine + Ammonium + Pyruvate | cytosol | 4.4.1.8 | 1158674.3.2097_18.peg or 1158674.3.2549_18.peg | -
SERATi: Serine acetyltransferase (EC 2.3.1.30) | Acetyl-CoA + L-serine → O-Acetyl-L-serine + Coenzyme A | cytosol | 2.3.1.30 | 1158674.3.2634_1.peg or 1158674.3.784_3.peg | -
r0060: L-Serine Ammonia-Lyase Ec:4.3.1.17 | L-serine → Ammonium + Pyruvate | cytosol | 4.3.1.17 | (UO7_RS13665 or UO7_RS17260) and (UO7_RS13670 or UO7_RS17265) | -

Genes: UO7_RS13545, UO7_RS03760, UO7_RS16510, UO7_RS14260, 1158674.3.1160_5.peg, 1158674.3.20_8.peg, UO7_RS09480, 1158674.3.2097_18.peg, 1158674.3.2549_18.peg, UO7_RS05815, UO7_RS09930, UO7_RS07795, 1158674.3.2634_1.peg, 1158674.3.784_3.peg, UO7_RS13665, UO7_RS17260, UO7_RS13670, UO7_RS17265